One subsystem of iCTH665 (maranasgroup/iCTH669), a genome-scale metabolic model of an organism or community that the file does not name: 5 reactions and 4 genes.
The model file names no subsystems; reactions are grouped by the subsystem or pathway that their identifiers have in BiGG, VMH, KEGG or MetaCyc, so a group may be only a fragment of its pathway.

- 5 Formyltetrahydrofolate c + ATP_c => ADP_c + 5 10 Methenyltetrahydrofolate c + Phosphate_c in the cytosol. 5-Formyltetrahydrofolate cyclo-ligase (ADP-forming) (EC 6.3.3.2), encoded by GenBank_5__formyltetrahydrofolate_cyclo__ligase_Clo1313_0962.
- GAR_c + H2O_c + 5 10 Methenyltetrahydrofolate c => N Formyl GAR c + 2 H plus c + Tetrahydrofolate_c in the cytosol. N2-Formyl-N1-(5-phospho-D-ribosyl)glycinamide formyltransferase, chloroplast (EC 2.1.2.2), encoded by GenBank_phosphoribosylglycinamide_formyltransferase_Clo1313_1011.
- Dihydrofolate_c + H plus c + NADH_c => NAD_c + Tetrahydrofolate_c in the cytosol. Dihydrofolate reductase (NAD+) (EC 1.5.1.3), encoded by GenBank_dihydrofolate_reductase_region_Clo1313_1031.
- H plus c + 5 10 Methylenetetrahydrofolate c + NADPH_c => 5 Methyltetrahydrofolate c + NADP_c in the cytosol. 5-methyltetrahydrofolate:NADP+ oxidoreductase (EC 1.5.1.20), encoded by GenBank_5,10__methylenetetrahydrofolate_reductase_Clo1313_2132.
- H plus c + 5 10 Methylenetetrahydrofolate c + NADH_c => 5 Methyltetrahydrofolate c + NAD_c in the cytosol. 5-methyltetrahydrofolate:NAD+ oxidoreductase (EC 1.5.1.20), encoded by GenBank_5,10__methylenetetrahydrofolate_reductase_Clo1313_2132.

Subsystem: One carbon pool by folate